One subsystem of 504 (emmaatlls/git_repository_emma), a genome-scale metabolic model of an organism or community that the file does not name: 6 reactions and 1 gene.
The model file names no subsystems; reactions are grouped by the subsystem or pathway that their identifiers have in BiGG, VMH, KEGG or MetaCyc, so a group may be only a fragment of its pathway.

reaction | equation | compartment | EC | gene rule | PMID
NADH hydratase | H2O + NADH => (R)-NADHX | cytosol | - | none (spontaneous) | -
NADHX epimerase | Adenosine 5'-(3-{5-[(2S)-5-carbamoyl-2-hydroxy-3,4-dihydropyridin-1-yl]-5-deoxy-?-D-ribofuranosyl} dihydrogen diphosphate) <=> (R)-NADHX | cytosol | - | BJFLDI_05368 | -
NADHX dehydratase | ADP + Adenosine 5'-(3-{5-[(2S)-5-carbamoyl-2-hydroxy-3,4-dihydropyridin-1-yl]-5-deoxy-?-D-ribofuranosyl} dihydrogen diphosphate) => AMP + H+ + NADH + Phosphate | cytosol | - | BJFLDI_05368 | -
NADPH hydratase | H2O + NADPH => (R)-NADPHX | cytosol | - | none (spontaneous) | -
NADPHX epimerase | (R)-NADPHX <=> (S)-NADPHX | cytosol | - | BJFLDI_05368 | -
NADPHX dehydratase | ADP + (S)-NADPHX => AMP + H+ + NADPH + Phosphate | cytosol | - | BJFLDI_05368 | -

Subsystem: Metabolite Repair